A KEGG organism pathway
Organism: Aquimarina sp. ERC-38 (Prokaryotes > Bacteria > Bacteroidota > Aquimarina)
Derived from the reference map by orthology, which does not show that the pathway is active here.

## Reactions
  Crotonoyl-CoA => (S)-3-Hydroxybutanoyl-CoA. (S)-3-Hydroxybutanoyl-CoA <=> Crotonoyl-CoA + H2O (R03026, EC 4.2.1.17). Catalysed by enoyl-CoA hydratase: NBT05_00075.
  Benzonitrile => Benzoate. Benzonitrile + 2 H2O <=> Benzoate + Ammonia (R05591, EC 3.5.5.1). Catalysed by nitrilase: NBT05_03265.
  Benzamide => Benzoate. Benzamide + H2O <=> Benzoate + Ammonia (R05590, EC 3.5.1.4). Catalysed by amidase: NBT05_10125.

This pathway is Aminobenzoate degradation - Aquimarina sp. ERC-38.
KEGG pathway aqe00627
Class: Metabolism > Xenobiotics biodegradation and metabolism
